Lysine metabolism in Ruminococcus sp. 5_1_39BFAA
Subsystem of AGORA 1.03 Ruminococcus sp. 5_1_39BFAA, a genome-scale metabolic model of Ruminococcus sp. 5_1_39BFAA. It holds 8 reactions and 9 genes.

1. L,L-diaminopimelate aminotransferase (26DAPLLAT)
   LL-2,6-Diaminoheptanedioate + 2-Oxoglutarate ⇌ L-glutamate(1-) + H2O + H+ + 2,3,4,5-Tetrahydrodipicolinate  (cytosol)
   Genes: 457412.4.peg.1277

2. 6-Amino-2-oxohexanoate cyclation (AOXHEXCYCL)
   6-amino-2-oxohexanoic acid ⇌ 1-piperideine-2-carboxylate + H2O  (cytosol)

3. diaminopimelate epimerase (DAPE), EC 5.1.1.7
   LL-2,6-Diaminoheptanedioate ⇌ meso-2,6-Diaminoheptanedioate  (cytosol)
   Genes: 457412.4.peg.2179 or 457412.4.peg.2307 or 457412.4.peg.2308

4. diaminopimelate decarboxylase (DAPDC), EC 4.1.1.20
   meso-2,6-Diaminoheptanedioate + H+ → CO2 + L-lysinium(1+)  (cytosol)
   Genes: 457412.4.peg.1178

5. lysine decarboxylase (LYSDC), EC 4.1.1.18
   H+ + L-lysinium(1+) → 1,5-Diaminopentane + CO2  (cytosol)
   Genes: 457412.4.peg.3247 and 457412.4.peg.3347

6. dihydrodipicolinate synthase (DHDPS)
   L-Aspartate 4-semialdehyde + pyruvate → 2,3-Dihydrodipicolinate + 2 H2O + H+  (cytosol)
   Genes: 457412.4.peg.2169

7. dihydrodipicolinate reductase (NADPH) (DHDPRy), EC 1.3.1.26
   2,3-Dihydrodipicolinate + H+ + NADPH → NADP+ + 2,3,4,5-Tetrahydrodipicolinate  (cytosol)
   Genes: 457412.4.peg.2170

8. L-2-Amino-6-oxopimelate conversion to 2,3,4,5-Tetrahydrodipicolinate (spontaneous) (L2A6ODs)
   L-2-Amino-6-oxopimelate → H2O + H+ + 2,3,4,5-Tetrahydrodipicolinate  (cytosol)